Achromobacter xylosoxidans G1414 (cristalzucsd/Achromobacter_xylosoxidans): Valine, leucine, and isoleucine metabolism
Organism: Achromobacter xylosoxidans
16 reactions and 21 genes.
The model file names no subsystems; reactions are grouped by the subsystem or pathway that their identifiers have in BiGG, VMH, KEGG or MetaCyc, so a group may be only a fragment of its pathway.

reaction | equation | compartment | EC | gene rule | PMID
3-isopropylmalate dehydrogenase | NAD+ + 3-Carboxy-2-hydroxy-4-methylpentanoate -> H+ + NADH + 3-Carboxy-4-methyl-2-oxopentanoate | cytoplasm | 1.1.1.85 | fig|222.442.peg.2868 or fig|222.442.peg.3009 | -
2-Oxo-4-methyl-3-carboxypentanoate decarboxylation | H+ + 3-Carboxy-4-methyl-2-oxopentanoate -> 4-Methyl-2-oxopentanoate + CO2 | cytoplasm | 1.1.1.85 | fig|222.442.peg.2868 | -
Leucine transaminase | 4-Methyl-2-oxopentanoate + L-Glutamate <-> 2-Oxoglutarate + L-Leucine | cytoplasm | 2.6.1.42, 2.6.1.6, 2.6.1.67 | fig|222.442.peg.5695 or fig|222.442.peg.5981 | -
Isoleucine transaminase | 2-Oxoglutarate + L-Isoleucine <-> L-Glutamate + (S)-3-Methyl-2-oxopentanoate | cytoplasm | 2.6.1.42 | fig|222.442.peg.5695 or fig|222.442.peg.5981 | -
Valine transaminase | 2-Oxoglutarate + L-Valine <-> L-Glutamate + 3-Methyl-2-oxobutanoate | cytoplasm | 2.6.1.42, 2.6.1.6 | fig|222.442.peg.4381 or fig|222.442.peg.5695 or fig|222.442.peg.5695 | -
2-isopropylmalate synthase | Acetyl-CoA + 3-Methyl-2-oxobutanoate + H2O -> H+ + 3-Carboxy-3-hydroxy-4-methylpentanoate + CoA | cytoplasm | 2.3.3.13 | fig|222.442.peg.4695 or fig|222.442.peg.4012 | -
2-isopropylmalate hydratase | 2-Isopropylmaleate + H2O <-> 3-Carboxy-3-hydroxy-4-methylpentanoate | cytoplasm | 4.2.1.33 | (fig|222.442.peg.4271 or fig|222.442.peg.2870) and (fig|222.442.peg.2869 or fig|222.442.peg.4270) | -
Valine-pyruvate aminotransferase | 3-Methyl-2-oxobutanoate + L-Alanine <-> L-Valine + Pyruvate | cytoplasm | 2.6.1.66 | fig|222.442.peg.3258 | -
2-aceto-2-hydroxybutanoate synthase | H+ + 2-Oxobutanoate + Pyruvate -> (S)-2-Aceto-2-hydroxybutanoate + CO2 | cytoplasm | 2.2.1.6 | (fig|222.442.peg.5805 or fig|222.442.peg.5805) and fig|222.442.peg.5806 | -
Ketol-acid reductoisomerase (2-Acetolactate) | H+ + (S)-2-Aceto-2-hydroxybutanoate + NADPH <-> NADP+ + (R)-2,3-Dihydroxy-3-methylpentanoate | cytoplasm | 1.1.1.86 | fig|222.442.peg.5807 | -
Dihydroxy-acid dehydratase (2,3-dihydroxy-3-methylpentanoate) | (R)-2,3-Dihydroxy-3-methylpentanoate -> H2O + (S)-3-Methyl-2-oxopentanoate | cytoplasm | 4.2.1.9 | fig|222.442.peg.5429 or fig|222.442.peg.2073 or fig|222.442.peg.4009 | -
Acetolactate synthase | H+ + 2 Pyruvate -> (S)-2-Acetolactate + CO2 | cytoplasm | 2.2.1.6 | (fig|222.442.peg.5805 or fig|222.442.peg.5805) and fig|222.442.peg.5806 | -
Ketol-acid reductoisomerase (2,3-dihydroxy-3-methylbutanoate) | (R)-2,3-Dihydroxy-3-methylbutanoate + NADP+ <-> H+ + (S)-2-Acetolactate + NADPH | cytoplasm | 1.1.1.86, 1.1.1.383 | fig|222.442.peg.5807 | -
Dihydroxy-acid dehydratase (2,3-dihydroxy-3-methylbutanoate) | (R)-2,3-Dihydroxy-3-methylbutanoate -> 3-Methyl-2-oxobutanoate + H2O | cytoplasm | 4.2.1.9 | fig|222.442.peg.5429 or fig|222.442.peg.2073 or fig|222.442.peg.4009 | -
3-isopropylmalate dehydratase | 3-Carboxy-2-hydroxy-4-methylpentanoate <-> 2-Isopropylmaleate + H2O | cytoplasm | 4.2.1.33 | (fig|222.442.peg.2870 or fig|222.442.peg.4271) and (fig|222.442.peg.2869 or fig|222.442.peg.4270) | -
L-threonine deaminase | L-Threonine -> Ammonium + 2-Oxobutanoate | cytoplasm | 4.3.1.19 | fig|222.442.peg.5814 or fig|222.442.peg.1978 or fig|222.442.peg.4148 | -